AGORA2 Staphylococcus aureus M0602: Pyrimidine catabolism
Organism: Staphylococcus aureus M0602
10 reactions and 4 genes.

reaction | equation | compartment | EC | gene rule | PMID
DCMPDA: DCMP Deaminase | dCMP + Water + proton <=> dUMP + Ammonium | cytosol | 3.5.4.12 | U31_RS09885 | -
NTD1: 5-Nucleotidase (dUMP) | dUMP + Water => Deoxyuridine + hydrogenphosphate | cytosol | 3.1.3.5, 3.1.3.89 | U31_RS15570 | -
NTD2: 5-Nucleotidase (UMP) | Water + UMP => hydrogenphosphate + Uridine | cytosol | 3.1.3.5 | U31_RS15570 | -
PYNP2r: Pyrimidine-Nucleoside Phosphorylase (Uracil) | hydrogenphosphate + Uridine <=> alpha-D-Ribose 1-phosphate + uracil | cytosol | 2.4.2.2, 2.4.2.3 | U31_RS12625 | -
PYNP1r: pyrimidine nucleoside phosphorylase cytosine | cytosine + alpha-D-Ribose 1-phosphate <=> Cytidine + hydrogenphosphate | cytosol | 2.4.2.2 | U31_RS12625 | -
CYTD: Cytidine Deaminase | Cytidine + Water + proton => Ammonium + Uridine | cytosol | 3.5.4.5 | U31_RS09785 | -
NTD3: 5-Nucleotidase (dCMP) | dCMP + Water => Deoxycytidine + hydrogenphosphate | cytosol | 3.1.3.5, 3.1.3.89 | U31_RS15570 | -
DCYTD: Deoxycytidine Deaminase | Deoxycytidine + Water + proton => Deoxyuridine + Ammonium | cytosol | 3.5.4.5 | U31_RS09785 | -
NTD4: 5-Nucleotidase (CMP) | CMP + Water => Cytidine + hydrogenphosphate | cytosol | 3.1.3.5, 3.1.3.91 | U31_RS15570 | -
NTD5: 5-Nucleotidase (dTMP) | dTMP + Water => hydrogenphosphate + Thymidine | cytosol | 3.1.3.35, 3.1.3.5, 3.1.3.89 | U31_RS15570 | -

Genes: U31_RS09785, U31_RS09885, U31_RS15570, U31_RS12625